Cyanate Degradation (SMP0354851)

Organism: Bacteroides caccae ATCC 43185
Category: Metabolite Pathway / Metabolic
Propagated by homology from SMP0002111

Description:
The cyanate degradation pathway begins with the transportation of cyanate into the cytosol through a cynX transporter. Once inside the cytosol cyanate reacts with hydrogen carbonate and a hydrogen ion through a cyanase resulting in the release of carbon dioxide and carbamate. Carbamate reacts spontaneously with hydrogen resulting in the release of ammonium and carbon dioxide. Carbon dioxide reacts with water through carbonic anhydrase resulting in the release of hydrogen ion and hydrogen carbonate.